Arginine biosynthesis - Microbacterium sp. A8/3-1
KEGG pathway mian00220
Organism: Microbacterium sp. A8/3-1 (Prokaryotes > Bacteria > Actinomycetota > Microbacterium)
Derived from the reference map by orthology, which does not show that the pathway is active here.
Only part of this genome's gene assignments is listed here.
Class: Metabolism > Amino acid metabolism

## Reactions
* N-Acetyl-L-glutamate 5-phosphate => N-Acetyl-L-glutamate 5-semialdehyde. N-Acetyl-L-glutamate 5-semialdehyde + Orthophosphate + NADP+ <=> N-Acetyl-L-glutamate 5-phosphate + NADPH + H+ (R03443, EC 1.2.1.38). Catalysed by N-acetyl-gamma-glutamyl-phosphate reductase: argC (ABS642_01275).
* L-Citrulline + L-Aspartate => N-(L-Arginino)succinate. ATP + L-Citrulline + L-Aspartate <=> AMP + Diphosphate + N-(L-Arginino)succinate (R01954, EC 6.3.4.5). Catalysed by argininosuccinate synthase: argG (ABS642_14090).

## Modules complete in this genome
* Ornithine-ammonia cycle (M00978)
